L_lactis_3A (DriesClose/Validation-PaRMMoSaHN): TCA cycle VII (acetate-producers)
Organism: an organism or community that the file does not name
22 reactions and 7 genes.

reaction | equation | compartment | EC | gene rule | PMID
acetyl-CoA:oxaloacetate C-acetyltransferase (thioester-hydrolysing) | H2O + Acetyl-CoA + Oxaloacetate -> H+ + CoA + Citrate | cytosol | 2.3.3.3, 2.3.3.16, 2.3.3.1, 4.1.3.7 | EABAIN_03345 | -
citrate hydroxymutase | Citrate <-> Isocitrate | cytosol | 4.2.1.3, 4.2.1.4 | EABAIN_03350 | -
Isocitrate:NADP+ oxidoreductase (decarboxylating) | NADP + Isocitrate -> CO2 + 2-Oxoglutarate + NADPH | cytosol | 1.1.1.42 | EABAIN_03355 | -
Isocitrate:NADP+ oxidoreductase (decarboxylating) | NADP + Isocitrate <-> H+ + NADPH + Oxalosuccinate | cytosol | 1.1.1.42 | EABAIN_03355 | -
oxalosuccinate carboxy-lyase (2-oxoglutarate-forming) | H+ + Oxalosuccinate -> CO2 + 2-Oxoglutarate | cytosol | 1.1.1.42 | EABAIN_03355 | -
Isocitrate:NADP+ oxidoreductase | NADP + D-threo-Isocitric acid <-> H+ + NADPH + Oxalosuccinate | cytosol | 1.1.1.42 | EABAIN_03355 | -
Isocitrate:NADP+ oxidoreductase | NADP + D-erythro-Isocitric acid <-> H+ + NADPH + Oxalosuccinate | cytosol | 1.1.1.42 | EABAIN_03355 | -
isocitrate hydro-lyase (cis-aconitate-forming) | Isocitrate <-> H2O + cis-Aconitate | cytosol | 4.2.1.3, 4.2.1.4 | EABAIN_03350 | -
citrate hydro-lyase (cis-aconitate-forming) | Citrate <-> H2O + cis-Aconitate | cytosol | 4.2.1.3, 4.2.1.4 | EABAIN_03350 | -
isocitrate hydro-lyase (cis-aconitate-forming) | D-threo-Isocitric acid <-> H2O + cis-Aconitate | cytosol | 4.2.1.3, 4.2.1.4 | EABAIN_03350 | -
isocitrate hydro-lyase (cis-aconitate-forming) | D-erythro-Isocitric acid <-> H2O + cis-Aconitate | cytosol | 4.2.1.3, 4.2.1.4 | EABAIN_03350 | -
citrate hydroxymutase | Citrate <-> D-threo-Isocitric acid | cytosol | 4.2.1.3, 4.2.1.4 | EABAIN_03350 | -
Isocitrate:NADP+ oxidoreductase (decarboxylating) | NADP + D-threo-Isocitric acid -> CO2 + 2-Oxoglutarate + NADPH | cytosol | 1.1.1.42 | EABAIN_03355 | -
citrate hydroxymutase | Citrate <-> D-erythro-Isocitric acid | cytosol | 4.2.1.3, 4.2.1.4 | EABAIN_03350 | -
Isocitrate:NADP+ oxidoreductase (decarboxylating) | NADP + D-erythro-Isocitric acid -> CO2 + 2-Oxoglutarate + NADPH | cytosol | 1.1.1.42 | EABAIN_03355 | -
(S)-malate hydro-lyase (fumarate-forming) | L-Malate <-> H2O + Fumarate | cytosol | 4.2.1.2 | - | -
fumarate reductase | Fumarate + Menaquinol 8 -> Succinate + Menaquinone 8 | cytosol | 1.3.5.1 | (EABAIN_02060 or EABAIN_06650 or EABAIN_06655) and EABAIN_06000 | -
fumarate reductase complex (i.e. FRD, involved in anaerobic respiration, repressed in aerobic respiration) | Succinate + Ubiquinone-8 -> Fumarate + Ubiquinol-8 | cytosol | 1.3.5.1 | - | -
fumarate reductase | Fumarate + 2-Demethylmenaquinol 8 -> Succinate + 2-Demethylmenaquinone 8 | cytosol | 1.3.5.1 | (EABAIN_02060 or EABAIN_06650 or EABAIN_06655) and EABAIN_06000 | -
Succinic dehydrogenase | Succinate + Ubiquinone-6 -> Fumarate + Ubiquinol-6 | cytosol | 1.3.5.1 | - | -
succinate dehydrogenase (menaquinol 7:0 proton) | Fumarate [cytosol] + mql7 [extracellular space] <-> Succinate [cytosol] + Menaquinone 7 [extracellular space] | several | 1.3.5.1 | (EABAIN_02060 or EABAIN_06650 or EABAIN_06655) and EABAIN_06000 | -
succinate dehydrogenase (methylmenaquinol 7: 0proton) | Fumarate [cytosol] + methymenaquinol 7 [extracellular space] -> Succinate [cytosol] + methylmenaquinone 7 [extracellular space] | several | 1.3.5.1 | (EABAIN_02060 or EABAIN_06650 or EABAIN_06655) and EABAIN_06000 | -